Sulfur metabolism - Pasteurella multocida 36950
KEGG pathway pmp00920
Organism: Pasteurella multocida 36950 (Prokaryotes > Bacteria > other Gammaproteobacteria > Pasteurella)
The steps and any description are KEGG's general ones. This genome's genes are matched to them by orthology.
Class: Metabolism > Energy metabolism

Sulfur is an essential element for life and the metabolism of organic sulfur compounds plays an important role in the global sulfur cycle. Sulfur occurs in various oxidation states ranging from +6 in sulfate to -2 in sulfide (H2S). Sulfate reduction can occur in both an energy consuming assimilatory pathway and an energy producing dissimilatory pathway. The assimilatory pathway, which is found in a wide range of organisms, produces reduced sulfur compounds for the biosynthesis of S-containing amino acids and does not lead to direct excretion of sulfide. In the dissimilatory pathway, which is restricted to obligatory anaerobic bacterial and archaeal lineages, sulfate (or sulfur) is the terminal electron acceptor of the respiratory chain producing large quantities of inorganic sulfide. Both pathways start from the activation of sulfate by reaction with ATP to form adenylyl sulfate (APS). In the assimilatory pathway APS is converted to 3'-phosphoadenylyl sulfate (PAPS) and then reduced to sulfite, and sulfite is further reduced to sulfide by the assimilatory sulfite reductase. In the dissimilatory pathway APS is directly reduced to sulfite, and sulfite is further reduced to sulfide by the dissimilatory sulfite reductase. The capacity for oxidation of sulfur is quite widespread among bacteria and archaea, comprising phototrophs and chemolithoautotrophs. The SOX (sulfur-oxidation) system is a well-known sulfur oxidation pathway and is found in both photosynthetic and non-photosynthetic sulfur-oxidizing bacteria. Green sulfur bacteria and purple sulfur bacteria carry out anoxygenic photosynthesis with reduced sulfur compounds such as sulfide and elemental sulfur, as well as thiosulfate (in some species with the SOX system), as the electron donor for photoautotrophic growth. In some chemolithoautotrophic sulfur oxidizers (such as Thiobacillus denitrificans), it has been suggested that dissimilatory sulfur reduction enzymes operate in the reverse direction, forming a sulfur oxidation pathway from sulfite to APS and then to sulfate.

[Cysteine biosynthesis, serine => cysteine (module M00021, complete in this genome)]
1) L-Serine => O-Acetyl-L-serine. L-Serine + Acetyl-CoA <=> O-Acetyl-L-serine + CoA (R00586, EC 2.3.1.30). Catalysed by serine O-acetyltransferase: cysE (Pmu_16820).
2) O-Acetyl-L-serine + Hydrogen sulfide => L-Cysteine. O-Acetyl-L-serine + Hydrogen sulfide <=> L-Cysteine + Acetate (R00897, EC 2.5.1.47). Catalysed by cysteine synthase: cysK (Pmu_20850).

[Further reactions]
* 3'-Phosphoadenylyl sulfate => Adenylyl sulfate. 3'-Phosphoadenylyl sulfate + H2O <=> Adenylyl sulfate + Orthophosphate (R00508, EC 3.1.3.7). Catalysed by 3'(2'), 5'-bisphosphate nucleotidase: cysQ (Pmu_18100).
* O-Succinyl-L-homoserine + Hydrogen sulfide => Succinate + L-Homocysteine. O-Succinyl-L-homoserine + Hydrogen sulfide <=> L-Homocysteine + Succinate (R01288, EC 2.5.1.48). Catalysed by cystathionine gamma-synthase: metB (Pmu_01710).
* Hydrogen sulfide => Polysulfide. n Hydrogen sulfide + n Quinone <=> Polysulfide + n Hydroquinone (R10152, EC 1.8.5.4). Catalysed by sulfide:quinone oxidoreductase: Pmu_17310.
* Dimethyl sulfoxide => Dimethyl sulfide. Dimethyl sulfide + Menaquinone + H2O <=> Dimethyl sulfoxide + Menaquinol (R09501, EC 1.8.5.3). Catalysed by anaerobic dimethyl sulfoxide reductase subunit A: dmsA (Pmu_15770); anaerobic dimethyl sulfoxide reductase subunit B: dmsB (Pmu_15760); anaerobic dimethyl sulfoxide reductase subunit C: dmsC (Pmu_15750).
* Thiosulfate => Sulfite. Thiosulfate + Cyanide ion <=> Sulfite + Thiocyanate (R01931, EC 2.8.1.1). Catalysed by thiosulfate sulfurtransferase: glpE (Pmu_16880).
* Tetrathionate => Thiosulfate. Tetrathionate + 2 e- <=> 2 Thiosulfate (R10150). Catalysed by tetrathionate reductase subunit A: Pmu_07880.
* L-Homoserine => O-Succinyl-L-homoserine. Succinyl-CoA + L-Homoserine <=> CoA + O-Succinyl-L-homoserine (R01777, EC 2.3.1.46). Catalysed by homoserine O-acetyltransferase/O-succinyltransferase: metX (Pmu_09520).

[Compounds on the reference map, across all species]
Acetate; Succinate; 3'-Phosphoadenylyl sulfate; Adenosine 3',5'-bisphosphate; Sulfate; L-Serine; Acetaldehyde; Sulfur; Sulfite; L-Cysteine; L-Homocysteine; Adenylyl sulfate; Taurine; L-Homoserine; Hydrogen sulfide; Thiosulfate; Methanethiol; Dimethyl sulfide; O-Acetyl-L-serine; O-Succinyl-L-homoserine; Trithionate; Tetrathionate; 2-(Methylthio)ethanesulfonate; S,S-Dimethyl-beta-propiothetin; 3-(Methylthio)propanoate; Dimethyl sulfone; Dimethyl sulfoxide; Methanesulfonic acid; Alkanesulfonate; S-Sulfanylglutathione; Polysulfide; 3-(Methylthio)propanoyl-CoA; 3-(Methylthio)acryloyl-CoA

[Modules complete in this genome]
* Cysteine biosynthesis, serine => cysteine (M00021)
